Lactobacillus rhamnosus strain Lr138 (Tjmoutinho/Lactobacillus): Fatty acid biosynthesis
Organism: Lacticaseibacillus rhamnosus
12 reactions and 7 genes.
The model file names no subsystems; reactions are grouped by the subsystem or pathway that their identifiers have in BiGG, VMH, KEGG or MetaCyc, so a group may be only a fragment of its pathway.

1. [Acyl-carrier-protein] acetyltransferase
   CoA + H+ + hexadecanoyl-acp <=> Palmitoyl-CoA + ACP  (cytosol)
   Genes: 47715_.SBML_DOT__peg_._628

2. Malonyl-CoA:[acyl-carrier-protein] S-malonyltransferase, EC 2.3.1.39, 2.3.1.85, 2.3.1.86
   H+ + Malonyl-CoA + ACP <=> CoA + Malonyl-acyl-carrierprotein-  (cytosol)
   Genes: 47715_.SBML_DOT__peg_._628

3. butyryl-[acyl-carrier protein]:malonyl-[acyl-carrier-protein] C-acyltransferase (decarboxylating), EC 2.3.1.179, 2.3.1.180, 2.3.1.41
   Butyryl-ACP + Malonyl-acyl-carrierprotein- => CO2 + 3-Oxohexanoyl-[acp] + ACP  (cytosol)
   Genes: (47715_.SBML_DOT__peg_._118 or 47715_.SBML_DOT__peg_._876) and 47715_.SBML_DOT__peg_._1013

4. acetyl-CoA:[acyl-carrier-protein] S-acetyltransferase, EC 2.3.1.179, 2.3.1.180, 2.3.1.38
   Acetyl-CoA + ACP <=> CoA + Acetyl-ACP  (cytosol)
   Genes: (47715_.SBML_DOT__peg_._118 or 47715_.SBML_DOT__peg_._876) and 47715_.SBML_DOT__peg_._1013

5. Acyl-[acyl-carrier-protein]:malonyl-[acyl-carrier-protein] C-acyltransferase (decarboxylating), EC 2.3.1.179, 2.3.1.180, 2.3.1.41
   Malonyl-acyl-carrierprotein- + Acetyl-ACP => CO2 + Acetoacetyl-ACP + ACP  (cytosol)
   Genes: (47715_.SBML_DOT__peg_._118 or 47715_.SBML_DOT__peg_._876) and 47715_.SBML_DOT__peg_._1013

6. hexanoyl-[acyl-carrier protein]:malonyl-[acyl-carrier-protein] C-acyltransferase (decarboxylating), EC 2.3.1.179, 2.3.1.180, 2.3.1.41
   H+ + Hexanoyl-ACP + Malonyl-acyl-carrierprotein- => CO2 + 3-oxooctanoyl-acp + ACP  (cytosol)
   Genes: (47715_.SBML_DOT__peg_._118 or 47715_.SBML_DOT__peg_._876) and 47715_.SBML_DOT__peg_._1013

7. Decanoyl-[acyl-carrier protein]:malonyl-[acyl-carrier-protein] C-acyltransferase (decarboxylating), EC 2.3.1.179, 2.3.1.180, 2.3.1.41
   Decanoyl-ACP + Malonyl-acyl-carrierprotein- => CO2 + 3-oxododecanoyl-acp + ACP  (cytosol)
   Genes: (47715_.SBML_DOT__peg_._118 or 47715_.SBML_DOT__peg_._876) and 47715_.SBML_DOT__peg_._1013

8. dodecanoyl-[acyl-carrier-protein]:malonyl-[acyl-carrier-protein] C-acyltransferase (decarboxylating), EC 2.3.1.179, 2.3.1.180, 2.3.1.41
   Dodecanoyl-ACP + Malonyl-acyl-carrierprotein- => CO2 + 3-oxotetradecanoyl-acp + ACP  (cytosol)
   Genes: (47715_.SBML_DOT__peg_._118 or 47715_.SBML_DOT__peg_._876) and 47715_.SBML_DOT__peg_._1013

9. Tetradecanoyl-[acyl-carrier protein]:malonyl-[acyl-carrier-protein] C-acyltransferase (decarboxylating), EC 2.3.1.179, 2.3.1.180, 2.3.1.41
   Myristoyl-ACP + Malonyl-acyl-carrierprotein- => CO2 + 3-oxohexadecanoyl-acp + ACP  (cytosol)
   Genes: (47715_.SBML_DOT__peg_._118 or 47715_.SBML_DOT__peg_._876) and 47715_.SBML_DOT__peg_._1013

10. Octanoyl-[acyl-carrier protein]:malonyl-[acyl-carrier-protein] C-acyltransferase (decarboxylating), EC 2.3.1.179, 2.3.1.180, 2.3.1.41
   Octanoyl-ACP + Malonyl-acyl-carrierprotein- => CO2 + 3-oxodecanoyl-acp + ACP  (cytosol)
   Genes: (47715_.SBML_DOT__peg_._118 or 47715_.SBML_DOT__peg_._876) and 47715_.SBML_DOT__peg_._1013

11. Palmitate:CoA ligase (AMP-forming), EC 6.2.1.3
   ATP + CoA + Palmitate => PPi + AMP + H+ + Palmitoyl-CoA  (cytosol)
   Genes: 47715_.SBML_DOT__peg_._1039 or 47715_.SBML_DOT__peg_._2033

12. Acetyl-CoA:carbon-dioxide ligase (ADP-forming), EC 6.4.1.2
   ATP + Acetyl-CoA + H2CO3 <=> ADP + Phosphate + H+ + Malonyl-CoA  (cytosol)
   Genes: 47715_.SBML_DOT__peg_._882